E_coli_iJO1366_cytosolic_SCC (ankueken/SCC): Transport, Outer Membrane Porin (part 3 of 3)
Organism: Escherichia coli str. K-12 substr. MG1655
507 reactions and 7 genes.

336. D-mannose transport via diffusion (extracellular to periplasm)
   D-Mannose [extracellular space] => D-Mannose [periplasm]
   Genes: phoE [b0241] or ompF [b0929] or ompN [b1377] or ompC [b2215]

337. D-mannose transport via diffusion (extracellular to periplasm)
   D-Mannose [periplasm] => D-Mannose [extracellular space]
   Genes: phoE [b0241] or ompF [b0929] or ompN [b1377] or ompC [b2215]

338. melibiose transport via diffusion (extracellular to periplasm)
   Melibiose [extracellular space] => Melibiose [periplasm]
   Genes: phoE [b0241] or ompF [b0929] or ompN [b1377] or ompC [b2215]

339. melibiose transport via diffusion (extracellular to periplasm)
   Melibiose [periplasm] => Melibiose [extracellular space]
   Genes: phoE [b0241] or ompF [b0929] or ompN [b1377] or ompC [b2215]

340. Methanol transport via diffusion (extracellular to periplasm)
   Methanol [extracellular space] => Methanol [periplasm]
   Genes: ompN [b1377] or ompF [b0929] or ompC [b2215] or phoE [b0241]

341. Methanol transport via diffusion (extracellular to periplasm)
   Methanol [periplasm] => Methanol [extracellular space]
   Genes: ompN [b1377] or ompF [b0929] or ompC [b2215] or phoE [b0241]

342. L-methionine S-oxide diffusion (extracellular)
   L-Methionine Sulfoxide [extracellular space] => L-Methionine Sulfoxide [periplasm]
   Genes: phoE [b0241] or ompF [b0929] or ompN [b1377] or ompC [b2215]

343. L-methionine S-oxide diffusion (extracellular)
   L-Methionine Sulfoxide [periplasm] => L-Methionine Sulfoxide [extracellular space]
   Genes: phoE [b0241] or ompF [b0929] or ompN [b1377] or ompC [b2215]

344. L-methionine R-oxide diffusion (extracellular)
   L-methionine-R-sulfoxide [extracellular space] => L-methionine-R-sulfoxide [periplasm]
   Genes: phoE [b0241] or ompF [b0929] or ompN [b1377] or ompC [b2215]

345. L-methionine R-oxide diffusion (extracellular)
   L-methionine-R-sulfoxide [periplasm] => L-methionine-R-sulfoxide [extracellular space]
   Genes: phoE [b0241] or ompF [b0929] or ompN [b1377] or ompC [b2215]

346. L-methionine transport via diffusion (extracellular to periplasm)
   L-Methionine [extracellular space] => L-Methionine [periplasm]
   Genes: phoE [b0241] or ompF [b0929] or ompN [b1377] or ompC [b2215]

347. L-methionine transport via diffusion (extracellular to periplasm)
   L-Methionine [periplasm] => L-Methionine [extracellular space]
   Genes: phoE [b0241] or ompF [b0929] or ompN [b1377] or ompC [b2215]

348. magnesium (Mg+2) transport via diffusion (extracellular to periplasm)
   magnesium [extracellular space] => magnesium [periplasm]
   Genes: phoE [b0241] or ompF [b0929] or ompN [b1377] or ompC [b2215]

349. magnesium (Mg+2) transport via diffusion (extracellular to periplasm)
   magnesium [periplasm] => magnesium [extracellular space]
   Genes: phoE [b0241] or ompF [b0929] or ompN [b1377] or ompC [b2215]

350. Minocycline transport via diffusion (extracellular to periplasm)
   minocycline [extracellular space] => minocycline [periplasm]
   Genes: ompN [b1377] or ompC [b2215] or ompF [b0929] or phoE [b0241]

351. Minocycline transport via diffusion (extracellular to periplasm)
   minocycline [periplasm] => minocycline [extracellular space]
   Genes: ompN [b1377] or ompC [b2215] or ompF [b0929] or phoE [b0241]

352. S-methyl-L-methionine transport via diffusion (extracellular to periplasm)
   S-Methyl-L-methionine [extracellular space] => S-Methyl-L-methionine [periplasm]
   Genes: phoE [b0241] or ompF [b0929] or ompN [b1377] or ompC [b2215]

353. S-methyl-L-methionine transport via diffusion (extracellular to periplasm)
   S-Methyl-L-methionine [periplasm] => S-Methyl-L-methionine [extracellular space]
   Genes: phoE [b0241] or ompF [b0929] or ompN [b1377] or ompC [b2215]

354. mannitol transport via diffusion (extracellular to periplasm)
   D-Mannitol [extracellular space] => D-Mannitol [periplasm]
   Genes: phoE [b0241] or ompF [b0929] or ompN [b1377] or ompC [b2215]

355. mannitol transport via diffusion (extracellular to periplasm)
   D-Mannitol [periplasm] => D-Mannitol [extracellular space]
   Genes: phoE [b0241] or ompF [b0929] or ompN [b1377] or ompC [b2215]

356. Manganese (Mn+2) transport via diffusion (extracellular to periplasm)
   Mn2+ [extracellular space] => Mn2+ [periplasm]
   Genes: phoE [b0241] or ompF [b0929] or ompN [b1377] or ompC [b2215]

357. Manganese (Mn+2) transport via diffusion (extracellular to periplasm)
   Mn2+ [periplasm] => Mn2+ [extracellular space]
   Genes: phoE [b0241] or ompF [b0929] or ompN [b1377] or ompC [b2215]

358. molybdate transport via diffusion (extracellular to periplasm)
   Molybdate [extracellular space] => Molybdate [periplasm]
   Genes: phoE [b0241] or ompF [b0929] or ompN [b1377] or ompC [b2215]

359. molybdate transport via diffusion (extracellular to periplasm)
   Molybdate [periplasm] => Molybdate [extracellular space]
   Genes: phoE [b0241] or ompF [b0929] or ompN [b1377] or ompC [b2215]

360. methanesulfonate transport via diffusion (extracellular to periplasm)
   methanesulfonate [extracellular space] => methanesulfonate [periplasm]
   Genes: phoE [b0241] or ompF [b0929] or ompN [b1377] or ompC [b2215]

361. methanesulfonate transport via diffusion (extracellular to periplasm)
   methanesulfonate [periplasm] => methanesulfonate [extracellular space]
   Genes: phoE [b0241] or ompF [b0929] or ompN [b1377] or ompC [b2215]

362. nitrious oxide transport via diffusion (extracellular to periplasm)
   Nitrous oxide [extracellular space] => Nitrous oxide [periplasm]
   Genes: phoE [b0241] or ompF [b0929] or ompN [b1377] or ompC [b2215]

363. nitrious oxide transport via diffusion (extracellular to periplasm)
   Nitrous oxide [periplasm] => Nitrous oxide [extracellular space]
   Genes: phoE [b0241] or ompF [b0929] or ompN [b1377] or ompC [b2215]

364. Nicotinic acid transport via diffusion (extracellular to periplasm)
   Nicotinate [extracellular space] => Nicotinate [periplasm]
   Genes: phoE [b0241] or ompF [b0929] or ompN [b1377] or ompC [b2215]

365. Nicotinic acid transport via diffusion (extracellular to periplasm)
   Nicotinate [periplasm] => Nicotinate [extracellular space]
   Genes: phoE [b0241] or ompF [b0929] or ompN [b1377] or ompC [b2215]

366. nickel transport via diffusion (extracellular to periplasm)
   nickel [extracellular space] => nickel [periplasm]
   Genes: phoE [b0241] or ompF [b0929] or ompN [b1377] or ompC [b2215]

367. nickel transport via diffusion (extracellular to periplasm)
   nickel [periplasm] => nickel [extracellular space]
   Genes: phoE [b0241] or ompF [b0929] or ompN [b1377] or ompC [b2215]

368. NMN transport via diffusion (extracellular to periplasm)
   NMN [extracellular space] => NMN [periplasm]
   Genes: phoE [b0241] or ompF [b0929] or ompN [b1377] or ompC [b2215]

369. NMN transport via diffusion (extracellular to periplasm)
   NMN [periplasm] => NMN [extracellular space]
   Genes: phoE [b0241] or ompF [b0929] or ompN [b1377] or ompC [b2215]

370. nitrite transport via diffusion (extracellular to periplasm)
   Nitrite [extracellular space] => Nitrite [periplasm]
   Genes: phoE [b0241] or ompF [b0929] or ompN [b1377] or ompC [b2215]

371. nitrite transport via diffusion (extracellular to periplasm)
   Nitrite [periplasm] => Nitrite [extracellular space]
   Genes: phoE [b0241] or ompF [b0929] or ompN [b1377] or ompC [b2215]

372. nitrate transport via diffusion (extracellular to periplasm)
   Nitrate [extracellular space] => Nitrate [periplasm]
   Genes: ompN [b1377] or phoE [b0241] or ompF [b0929] or ompC [b2215]

373. nitrate transport via diffusion (extracellular to periplasm)
   Nitrate [periplasm] => Nitrate [extracellular space]
   Genes: ompN [b1377] or phoE [b0241] or ompF [b0929] or ompC [b2215]

374. nitric oxide transport via diffusion (extracellular to periplasm)
   Nitric oxide [extracellular space] => Nitric oxide [periplasm]
   Genes: phoE [b0241] or ompF [b0929] or ompN [b1377] or ompC [b2215]

375. nitric oxide transport via diffusion (extracellular to periplasm)
   Nitric oxide [periplasm] => Nitric oxide [extracellular space]
   Genes: phoE [b0241] or ompF [b0929] or ompN [b1377] or ompC [b2215]

376. Octanoate transport via diffusion (extracellular to periplasm)
   octanoate (n-C8:0) [extracellular space] => octanoate (n-C8:0) [periplasm]
   Genes: phoE [b0241] or ompF [b0929] or ompN [b1377] or ompC [b2215]

377. Octanoate transport via diffusion (extracellular to periplasm)
   octanoate (n-C8:0) [periplasm] => octanoate (n-C8:0) [extracellular space]
   Genes: phoE [b0241] or ompF [b0929] or ompN [b1377] or ompC [b2215]

378. ornithine transport via diffusion (extracellular to periplasm)
   Ornithine [extracellular space] => Ornithine [periplasm]
   Genes: phoE [b0241] or ompF [b0929] or ompN [b1377] or ompC [b2215]

379. ornithine transport via diffusion (extracellular to periplasm)
   Ornithine [periplasm] => Ornithine [extracellular space]
   Genes: phoE [b0241] or ompF [b0929] or ompN [b1377] or ompC [b2215]

380. Orotate transport via diffusion (extracellular to periplasm)
   Orotate [extracellular space] => Orotate [periplasm]
   Genes: ompC [b2215] or ompN [b1377] or ompF [b0929] or phoE [b0241]

381. Orotate transport via diffusion (extracellular to periplasm)
   Orotate [periplasm] => Orotate [extracellular space]
   Genes: ompC [b2215] or ompN [b1377] or ompF [b0929] or phoE [b0241]

382. phenethylacetaldehyde transport via diffusion (extracellular to periplasm)
   Phenylacetaldehyde [extracellular space] => Phenylacetaldehyde [periplasm]
   Genes: phoE [b0241] or ompF [b0929] or ompN [b1377] or ompC [b2215]

383. phenethylacetaldehyde transport via diffusion (extracellular to periplasm)
   Phenylacetaldehyde [periplasm] => Phenylacetaldehyde [extracellular space]
   Genes: phoE [b0241] or ompF [b0929] or ompN [b1377] or ompC [b2215]

384. phenethylamine transport via diffusion (extracellular to periplasm)
   Phenethylamine [extracellular space] => Phenethylamine [periplasm]
   Genes: phoE [b0241] or ompF [b0929] or ompN [b1377] or ompC [b2215]

385. phenethylamine transport via diffusion (extracellular to periplasm)
   Phenethylamine [periplasm] => Phenethylamine [extracellular space]
   Genes: phoE [b0241] or ompF [b0929] or ompN [b1377] or ompC [b2215]

386. L-phenylalanine transport via diffusion (extracellular to periplasm)
   L-Phenylalanine [extracellular space] => L-Phenylalanine [periplasm]
   Genes: phoE [b0241] or ompF [b0929] or ompN [b1377] or ompC [b2215]

387. L-phenylalanine transport via diffusion (extracellular to periplasm)
   L-Phenylalanine [periplasm] => L-Phenylalanine [extracellular space]
   Genes: phoE [b0241] or ompF [b0929] or ompN [b1377] or ompC [b2215]

388. Pantothenate transport via diffusion (extracellular to periplasm)
   (R)-Pantothenate [extracellular space] => (R)-Pantothenate [periplasm]
   Genes: phoE [b0241] or ompF [b0929] or ompN [b1377] or ompC [b2215]

389. Pantothenate transport via diffusion (extracellular to periplasm)
   (R)-Pantothenate [periplasm] => (R)-Pantothenate [extracellular space]
   Genes: phoE [b0241] or ompF [b0929] or ompN [b1377] or ompC [b2215]

390. propanal transport via diffusion (extracellular to periplasm)
   Propanal [extracellular space] => Propanal [periplasm]
   Genes: phoE [b0241] or ompF [b0929] or ompN [b1377] or ompC [b2215]

391. propanal transport via diffusion (extracellular to periplasm)
   Propanal [periplasm] => Propanal [extracellular space]
   Genes: phoE [b0241] or ompF [b0929] or ompN [b1377] or ompC [b2215]

392. propionate transport via diffusion
   Propionate (n-C3:0) [extracellular space] => Propionate (n-C3:0) [periplasm]
   Genes: ompN [b1377] or ompF [b0929] or ompC [b2215] or phoE [b0241]

393. propionate transport via diffusion
   Propionate (n-C3:0) [periplasm] => Propionate (n-C3:0) [extracellular space]
   Genes: ompN [b1377] or ompF [b0929] or ompC [b2215] or phoE [b0241]

394. 3-phenylpropionate transport via diffusion (extracellular to periplasm)
   Phenylpropanoate [extracellular space] => Phenylpropanoate [periplasm]
   Genes: phoE [b0241] or ompF [b0929] or ompN [b1377] or ompC [b2215]

395. 3-phenylpropionate transport via diffusion (extracellular to periplasm)
   Phenylpropanoate [periplasm] => Phenylpropanoate [extracellular space]
   Genes: phoE [b0241] or ompF [b0929] or ompN [b1377] or ompC [b2215]

396. Phosphonate transport via diffusion (extracellular to periplasm)
   Phosphonate [extracellular space] => Phosphonate [periplasm]
   Genes: phoE [b0241] or ompF [b0929] or ompN [b1377] or ompC [b2215]

397. Phosphonate transport via diffusion (extracellular to periplasm)
   Phosphonate [periplasm] => Phosphonate [extracellular space]
   Genes: phoE [b0241] or ompF [b0929] or ompN [b1377] or ompC [b2215]

398. L-Prolinylglycine transport via diffusion (extracellular to periplasm)
   L-Prolinylglycine [extracellular space] => L-Prolinylglycine [periplasm]
   Genes: phoE [b0241] or ompF [b0929] or ompN [b1377] or ompC [b2215]

399. L-Prolinylglycine transport via diffusion (extracellular to periplasm)
   L-Prolinylglycine [periplasm] => L-Prolinylglycine [extracellular space]
   Genes: phoE [b0241] or ompF [b0929] or ompN [b1377] or ompC [b2215]

400. L-proline transport via diffusion (extracellular to periplasm)
   L-Proline [extracellular space] => L-Proline [periplasm]
   Genes: ompN [b1377] or ompC [b2215] or phoE [b0241] or ompF [b0929]

401. L-proline transport via diffusion (extracellular to periplasm)
   L-Proline [periplasm] => L-Proline [extracellular space]
   Genes: ompN [b1377] or ompC [b2215] or phoE [b0241] or ompF [b0929]

402. psicoselysine transporter via diffusion (extracellular)
   psicoselysine [extracellular space] => psicoselysine [periplasm]
   Genes: ompC [b2215] or ompN [b1377] or phoE [b0241] or ompF [b0929]

403. psicoselysine transporter via diffusion (extracellular)
   psicoselysine [periplasm] => psicoselysine [extracellular space]
   Genes: ompC [b2215] or ompN [b1377] or phoE [b0241] or ompF [b0929]

404. phospho-L-serine transport via diffusion (extracellular to periplasm)
   O-Phospho-L-serine [extracellular space] => O-Phospho-L-serine [periplasm]
   Genes: phoE [b0241] or ompF [b0929] or ompN [b1377] or ompC [b2215]

405. phospho-L-serine transport via diffusion (extracellular to periplasm)
   O-Phospho-L-serine [periplasm] => O-Phospho-L-serine [extracellular space]
   Genes: phoE [b0241] or ompF [b0929] or ompN [b1377] or ompC [b2215]

406. putrescine transport via diffusion (extracellular to periplasm)
   Putrescine [extracellular space] => Putrescine [periplasm]
   Genes: phoE [b0241] or ompF [b0929] or ompN [b1377] or ompC [b2215]

407. putrescine transport via diffusion (extracellular to periplasm)
   Putrescine [periplasm] => Putrescine [extracellular space]
   Genes: phoE [b0241] or ompF [b0929] or ompN [b1377] or ompC [b2215]

408. pyridoxamine transport via diffusion (extracellular)
   Pyridoxamine [extracellular space] => Pyridoxamine [periplasm]
   Genes: ompC [b2215] or ompF [b0929] or ompN [b1377] or phoE [b0241]

409. pyridoxamine transport via diffusion (extracellular)
   Pyridoxamine [periplasm] => Pyridoxamine [extracellular space]
   Genes: ompC [b2215] or ompF [b0929] or ompN [b1377] or phoE [b0241]

410. pyridoxine transport via diffusion (extracellular)
   Pyridoxine [extracellular space] => Pyridoxine [periplasm]
   Genes: ompC [b2215] or ompF [b0929] or ompN [b1377] or phoE [b0241]

411. pyridoxine transport via diffusion (extracellular)
   Pyridoxine [periplasm] => Pyridoxine [extracellular space]
   Genes: ompC [b2215] or ompF [b0929] or ompN [b1377] or phoE [b0241]

412. pyridoxal transport via diffusion (extracellular)
   Pyridoxal [extracellular space] => Pyridoxal [periplasm]
   Genes: ompC [b2215] or ompF [b0929] or ompN [b1377] or phoE [b0241]

413. pyridoxal transport via diffusion (extracellular)
   Pyridoxal [periplasm] => Pyridoxal [extracellular space]
   Genes: ompC [b2215] or ompF [b0929] or ompN [b1377] or phoE [b0241]

414. pyruvate transport via diffusion (extracellular to periplasm)
   Pyruvate [extracellular space] => Pyruvate [periplasm]
   Genes: phoE [b0241] or ompF [b0929] or ompN [b1377] or ompC [b2215]

415. pyruvate transport via diffusion (extracellular to periplasm)
   Pyruvate [periplasm] => Pyruvate [extracellular space]
   Genes: phoE [b0241] or ompF [b0929] or ompN [b1377] or ompC [b2215]

416. Quinate transport via diffusion (extracellular to periplasm)
   Quinate [extracellular space] => Quinate [periplasm]
   Genes: ompC [b2215] or ompN [b1377] or phoE [b0241] or ompF [b0929]

417. Quinate transport via diffusion (extracellular to periplasm)
   Quinate [periplasm] => Quinate [extracellular space]
   Genes: ompC [b2215] or ompN [b1377] or phoE [b0241] or ompF [b0929]

418. Ribose 5-phosphate transport via diffusion (extracellular to periplasm)
   alpha-D-Ribose 5-phosphate [extracellular space] => alpha-D-Ribose 5-phosphate [periplasm]
   Genes: phoE [b0241] or ompF [b0929] or ompN [b1377] or ompC [b2215]

419. Ribose 5-phosphate transport via diffusion (extracellular to periplasm)
   alpha-D-Ribose 5-phosphate [periplasm] => alpha-D-Ribose 5-phosphate [extracellular space]
   Genes: phoE [b0241] or ompF [b0929] or ompN [b1377] or ompC [b2215]

420. ribose transport via diffusion (extracellular to periplasm)
   D-Ribose [extracellular space] => D-Ribose [periplasm]
   Genes: phoE [b0241] or ompF [b0929] or ompN [b1377] or ompC [b2215]

421. ribose transport via diffusion (extracellular to periplasm)
   D-Ribose [periplasm] => D-Ribose [extracellular space]
   Genes: phoE [b0241] or ompF [b0929] or ompN [b1377] or ompC [b2215]

422. L-rhamnose transport via diffusion (extracellular to periplasm)
   L-Rhamnose [extracellular space] => L-Rhamnose [periplasm]
   Genes: ompC [b2215] or phoE [b0241] or ompF [b0929] or ompN [b1377]

423. L-rhamnose transport via diffusion (extracellular to periplasm)
   L-Rhamnose [periplasm] => L-Rhamnose [extracellular space]
   Genes: ompC [b2215] or phoE [b0241] or ompF [b0929] or ompN [b1377]

424. D-sorbitol transport via diffusion (extracellular to periplasm)
   D-Sorbitol [extracellular space] => D-Sorbitol [periplasm]
   Genes: phoE [b0241] or ompF [b0929] or ompN [b1377] or ompC [b2215]

425. D-sorbitol transport via diffusion (extracellular to periplasm)
   D-Sorbitol [periplasm] => D-Sorbitol [extracellular space]
   Genes: phoE [b0241] or ompF [b0929] or ompN [b1377] or ompC [b2215]

426. L-serine transport via diffusion (extracellular to periplasm)
   L-Serine [extracellular space] => L-Serine [periplasm]
   Genes: phoE [b0241] or ompF [b0929] or ompN [b1377] or ompC [b2215]

427. L-serine transport via diffusion (extracellular to periplasm)
   L-Serine [periplasm] => L-Serine [extracellular space]
   Genes: phoE [b0241] or ompF [b0929] or ompN [b1377] or ompC [b2215]

428. shikimate transport via diffusion (extracellular to periplasm)
   Shikimate [extracellular space] => Shikimate [periplasm]
   Genes: phoE [b0241] or ompF [b0929] or ompN [b1377] or ompC [b2215]

429. shikimate transport via diffusion (extracellular to periplasm)
   Shikimate [periplasm] => Shikimate [extracellular space]
   Genes: phoE [b0241] or ompF [b0929] or ompN [b1377] or ompC [b2215]

430. sulfite transport via diffusion (extracellular to periplasm)
   Sulfite [extracellular space] => Sulfite [periplasm]
   Genes: phoE [b0241] or ompF [b0929] or ompN [b1377] or ompC [b2215]

431. sulfite transport via diffusion (extracellular to periplasm)
   Sulfite [periplasm] => Sulfite [extracellular space]
   Genes: phoE [b0241] or ompF [b0929] or ompN [b1377] or ompC [b2215]

432. sulfate transport via diffusion (extracellular to periplasm)
   Sulfate [extracellular space] => Sulfate [periplasm]
   Genes: phoE [b0241] or ompF [b0929] or ompN [b1377] or ompC [b2215]

433. sulfate transport via diffusion (extracellular to periplasm)
   Sulfate [periplasm] => Sulfate [extracellular space]
   Genes: phoE [b0241] or ompF [b0929] or ompN [b1377] or ompC [b2215]

434. spermidine transport via diffusion (extracellular to periplasm)
   Spermidine [extracellular space] => Spermidine [periplasm]
   Genes: phoE [b0241] or ompF [b0929] or ompN [b1377] or ompC [b2215]

435. spermidine transport via diffusion (extracellular to periplasm)
   Spermidine [periplasm] => Spermidine [extracellular space]
   Genes: phoE [b0241] or ompF [b0929] or ompN [b1377] or ompC [b2215]

436. succinate transport via diffusion (extracellular to periplasm)
   Succinate [extracellular space] => Succinate [periplasm]
   Genes: phoE [b0241] or ompF [b0929] or ompN [b1377] or ompC [b2215]

437. succinate transport via diffusion (extracellular to periplasm)
   Succinate [periplasm] => Succinate [extracellular space]
   Genes: phoE [b0241] or ompF [b0929] or ompN [b1377] or ompC [b2215]

438. sucrose transport transport via diffusion (extracellular to periplasm)
   Sucrose [extracellular space] => Sucrose [periplasm]
   Genes: phoE [b0241] or ompF [b0929] or ompN [b1377] or ompC [b2215]

439. sucrose transport transport via diffusion (extracellular to periplasm)
   Sucrose [periplasm] => Sucrose [extracellular space]
   Genes: phoE [b0241] or ompF [b0929] or ompN [b1377] or ompC [b2215]

440. sulfoaceate transport via diffusion (extracellular to periplasm)
   sulfoacetate [extracellular space] => sulfoacetate [periplasm]
   Genes: ompN [b1377] or ompC [b2215] or phoE [b0241] or ompF [b0929]

441. sulfoaceate transport via diffusion (extracellular to periplasm)
   sulfoacetate [periplasm] => sulfoacetate [extracellular space]
   Genes: ompN [b1377] or ompC [b2215] or phoE [b0241] or ompF [b0929]

442. D-tartrate transport via diffusion (extracellular to periplasm)
   D-tartrate [extracellular space] => D-tartrate [periplasm]
   Genes: ompN [b1377] or ompC [b2215] or phoE [b0241] or ompF [b0929]

443. D-tartrate transport via diffusion (extracellular to periplasm)
   D-tartrate [periplasm] => D-tartrate [extracellular space]
   Genes: ompN [b1377] or ompC [b2215] or phoE [b0241] or ompF [b0929]

444. Tartrate transport via diffusion (extracellular to periplasm)
   L-tartrate [extracellular space] => L-tartrate [periplasm]
   Genes: phoE [b0241] or ompF [b0929] or ompN [b1377] or ompC [b2215]

445. Tartrate transport via diffusion (extracellular to periplasm)
   L-tartrate [periplasm] => L-tartrate [extracellular space]
   Genes: phoE [b0241] or ompF [b0929] or ompN [b1377] or ompC [b2215]

446. taurine transport via diffusion (extracellular to periplasm)
   Taurine [extracellular space] => Taurine [periplasm]
   Genes: phoE [b0241] or ompF [b0929] or ompN [b1377] or ompC [b2215]

447. taurine transport via diffusion (extracellular to periplasm)
   Taurine [periplasm] => Taurine [extracellular space]
   Genes: phoE [b0241] or ompF [b0929] or ompN [b1377] or ompC [b2215]

448. Thiocyanate transport via diffusion (extracellular to periplasm)
   Thiocyanate [extracellular space] => Thiocyanate [periplasm]
   Genes: phoE [b0241] or ompF [b0929] or ompN [b1377] or ompC [b2215]

449. Thiocyanate transport via diffusion (extracellular to periplasm)
   Thiocyanate [periplasm] => Thiocyanate [extracellular space]
   Genes: phoE [b0241] or ompF [b0929] or ompN [b1377] or ompC [b2215]

450. thymidine transport via diffusion (extracellular to periplasm)
   Thymidine [extracellular space] => Thymidine [periplasm]
   Genes: phoE [b0241] or ompF [b0929] or ompN [b1377] or ompC [b2215]

451. thymidine transport via diffusion (extracellular to periplasm)
   Thymidine [periplasm] => Thymidine [extracellular space]
   Genes: phoE [b0241] or ompF [b0929] or ompN [b1377] or ompC [b2215]

452. Thiamine transport via diffusion (extracellular to periplasm)
   Thiamin [extracellular space] => Thiamin [periplasm]
   Genes: phoE [b0241] or ompF [b0929] or ompN [b1377] or ompC [b2215]

453. Thiamine transport via diffusion (extracellular to periplasm)
   Thiamin [periplasm] => Thiamin [extracellular space]
   Genes: phoE [b0241] or ompF [b0929] or ompN [b1377] or ompC [b2215]

454. phospho-L-threonine transport via diffusion (extracellular to periplasm)
   L-Threonine O-3-phosphate [extracellular space] => L-Threonine O-3-phosphate [periplasm]
   Genes: phoE [b0241] or ompF [b0929] or ompN [b1377] or ompC [b2215]

455. phospho-L-threonine transport via diffusion (extracellular to periplasm)
   L-Threonine O-3-phosphate [periplasm] => L-Threonine O-3-phosphate [extracellular space]
   Genes: phoE [b0241] or ompF [b0929] or ompN [b1377] or ompC [b2215]

456. L-threonine transport via diffusion (extracellular to periplasm)
   L-Threonine [extracellular space] => L-Threonine [periplasm]
   Genes: phoE [b0241] or ompF [b0929] or ompN [b1377] or ompC [b2215]

457. L-threonine transport via diffusion (extracellular to periplasm)
   L-Threonine [periplasm] => L-Threonine [extracellular space]
   Genes: phoE [b0241] or ompF [b0929] or ompN [b1377] or ompC [b2215]

458. thymine transport via diffusion (extracellular to periplasm)
   Thymine [extracellular space] => Thymine [periplasm]
   Genes: ompF [b0929] or ompN [b1377] or ompC [b2215] or phoE [b0241]

459. thymine transport via diffusion (extracellular to periplasm)
   Thymine [periplasm] => Thymine [extracellular space]
   Genes: ompF [b0929] or ompN [b1377] or ompC [b2215] or phoE [b0241]

460. Trimethylamine N-oxide transport via diffusion (extracellular to periplasm)
   Trimethylamine N-oxide [extracellular space] => Trimethylamine N-oxide [periplasm]
   Genes: phoE [b0241] or ompF [b0929] or ompN [b1377] or ompC [b2215]

461. Trimethylamine N-oxide transport via diffusion (extracellular to periplasm)
   Trimethylamine N-oxide [periplasm] => Trimethylamine N-oxide [extracellular space]
   Genes: phoE [b0241] or ompF [b0929] or ompN [b1377] or ompC [b2215]

462. Trimethylamine transport via diffusion (extracellular to periplasm)
   trimethylamine [extracellular space] => trimethylamine [periplasm]
   Genes: phoE [b0241] or ompF [b0929] or ompN [b1377] or ompC [b2215]

463. Trimethylamine transport via diffusion (extracellular to periplasm)
   trimethylamine [periplasm] => trimethylamine [extracellular space]
   Genes: phoE [b0241] or ompF [b0929] or ompN [b1377] or ompC [b2215]

464. trehalose transport via diffusion (extracellular to periplasm)
   Trehalose [extracellular space] => Trehalose [periplasm]
   Genes: phoE [b0241] or ompF [b0929] or ompN [b1377] or ompC [b2215]

465. trehalose transport via diffusion (extracellular to periplasm)
   Trehalose [periplasm] => Trehalose [extracellular space]
   Genes: phoE [b0241] or ompF [b0929] or ompN [b1377] or ompC [b2215]

466. L-tryptophan transport via diffusion (extracellular to periplasm)
   L-Tryptophan [extracellular space] => L-Tryptophan [periplasm]
   Genes: phoE [b0241] or ompF [b0929] or ompN [b1377] or ompC [b2215]

467. L-tryptophan transport via diffusion (extracellular to periplasm)
   L-Tryptophan [periplasm] => L-Tryptophan [extracellular space]
   Genes: phoE [b0241] or ompF [b0929] or ompN [b1377] or ompC [b2215]

468. thiosulfate transport via diffusion (extracellular to periplasm)
   Thiosulfate [extracellular space] => Thiosulfate [periplasm]
   Genes: phoE [b0241] or ompF [b0929] or ompN [b1377] or ompC [b2215]

469. thiosulfate transport via diffusion (extracellular to periplasm)
   Thiosulfate [periplasm] => Thiosulfate [extracellular space]
   Genes: phoE [b0241] or ompF [b0929] or ompN [b1377] or ompC [b2215]

470. Tetracycline transport via diffusion (extracellular to periplasm)
   tetracycline [extracellular space] => tetracycline [periplasm]
   Genes: ompN [b1377] or ompC [b2215] or ompF [b0929] or phoE [b0241]

471. Tetracycline transport via diffusion (extracellular to periplasm)
   tetracycline [periplasm] => tetracycline [extracellular space]
   Genes: ompN [b1377] or ompC [b2215] or ompF [b0929] or phoE [b0241]

472. tyramine transport via diffusion (extracellular to periplasm)
   Tyramine [extracellular space] => Tyramine [periplasm]
   Genes: phoE [b0241] or ompF [b0929] or ompN [b1377] or ompC [b2215]

473. tyramine transport via diffusion (extracellular to periplasm)
   Tyramine [periplasm] => Tyramine [extracellular space]
   Genes: phoE [b0241] or ompF [b0929] or ompN [b1377] or ompC [b2215]

474. phopho-L-tyrosine transport via diffusion (extracellular to periplasm)
   Phosphotyrosine [extracellular space] => Phosphotyrosine [periplasm]
   Genes: ompC [b2215] or phoE [b0241] or ompF [b0929] or ompN [b1377]

475. phopho-L-tyrosine transport via diffusion (extracellular to periplasm)
   Phosphotyrosine [periplasm] => Phosphotyrosine [extracellular space]
   Genes: ompC [b2215] or phoE [b0241] or ompF [b0929] or ompN [b1377]

476. L-tyrosine transport via diffusion (extracellular to periplasm)
   L-Tyrosine [extracellular space] => L-Tyrosine [periplasm]
   Genes: phoE [b0241] or ompF [b0929] or ompN [b1377] or ompC [b2215]

477. L-tyrosine transport via diffusion (extracellular to periplasm)
   L-Tyrosine [periplasm] => L-Tyrosine [extracellular space]
   Genes: phoE [b0241] or ompF [b0929] or ompN [b1377] or ompC [b2215]

478. UDP-N-acetyl-D-glucosamine transport via diffusion (extracellular to periplasm)
   UDP-N-acetyl-D-glucosamine [extracellular space] => UDP-N-acetyl-D-glucosamine [periplasm]
   Genes: phoE [b0241] or ompF [b0929] or ompN [b1377] or ompC [b2215]

479. UDP-N-acetyl-D-glucosamine transport via diffusion (extracellular to periplasm)
   UDP-N-acetyl-D-glucosamine [periplasm] => UDP-N-acetyl-D-glucosamine [extracellular space]
   Genes: phoE [b0241] or ompF [b0929] or ompN [b1377] or ompC [b2215]

480. UDP-N-acetyl-D-galactosamine transport via diffusion (extracellular to periplasm)
   UDP-N-acetyl-D-galactosamine [extracellular space] => UDP-N-acetyl-D-galactosamine [periplasm]
   Genes: phoE [b0241] or ompF [b0929] or ompN [b1377] or ompC [b2215]

481. UDP-N-acetyl-D-galactosamine transport via diffusion (extracellular to periplasm)
   UDP-N-acetyl-D-galactosamine [periplasm] => UDP-N-acetyl-D-galactosamine [extracellular space]
   Genes: phoE [b0241] or ompF [b0929] or ompN [b1377] or ompC [b2215]

482. UDPgalactose transport via diffusion (extracellular to periplasm)
   UDPgalactose [extracellular space] => UDPgalactose [periplasm]
   Genes: phoE [b0241] or ompF [b0929] or ompN [b1377] or ompC [b2215]

483. UDPgalactose transport via diffusion (extracellular to periplasm)
   UDPgalactose [periplasm] => UDPgalactose [extracellular space]
   Genes: phoE [b0241] or ompF [b0929] or ompN [b1377] or ompC [b2215]

484. UDP-D-glucuronate transport via diffusion (extracellular to periplasm)
   UDP-D-glucuronate [extracellular space] => UDP-D-glucuronate [periplasm]
   Genes: phoE [b0241] or ompF [b0929] or ompN [b1377] or ompC [b2215]

485. UDP-D-glucuronate transport via diffusion (extracellular to periplasm)
   UDP-D-glucuronate [periplasm] => UDP-D-glucuronate [extracellular space]
   Genes: phoE [b0241] or ompF [b0929] or ompN [b1377] or ompC [b2215]

486. UDPglucose transport via diffusion (extracellular to periplasm)
   UDPglucose [extracellular space] => UDPglucose [periplasm]
   Genes: phoE [b0241] or ompF [b0929] or ompN [b1377] or ompC [b2215]

487. UDPglucose transport via diffusion (extracellular to periplasm)
   UDPglucose [periplasm] => UDPglucose [extracellular space]
   Genes: phoE [b0241] or ompF [b0929] or ompN [b1377] or ompC [b2215]

488. UMP transport via diffusion (extracellular to periplasm)
   UMP [extracellular space] => UMP [periplasm]
   Genes: ompF [b0929] or ompN [b1377] or ompC [b2215] or phoE [b0241]

489. UMP transport via diffusion (extracellular to periplasm)
   UMP [periplasm] => UMP [extracellular space]
   Genes: ompF [b0929] or ompN [b1377] or ompC [b2215] or phoE [b0241]

490. uracil transport via diffusion (extracellular to periplasm)
   Uracil [extracellular space] => Uracil [periplasm]
   Genes: phoE [b0241] or ompF [b0929] or ompN [b1377] or ompC [b2215]

491. uracil transport via diffusion (extracellular to periplasm)
   Uracil [periplasm] => Uracil [extracellular space]
   Genes: phoE [b0241] or ompF [b0929] or ompN [b1377] or ompC [b2215]

492. Urea transport via diffusion (extracellular to periplasm)
   Urea [extracellular space] => Urea [periplasm]
   Genes: phoE [b0241] or ompF [b0929] or ompN [b1377] or ompC [b2215]

493. Urea transport via diffusion (extracellular to periplasm)
   Urea [periplasm] => Urea [extracellular space]
   Genes: phoE [b0241] or ompF [b0929] or ompN [b1377] or ompC [b2215]

494. L-valine transport via diffusion (extracellular to periplasm)
   L-Valine [extracellular space] => L-Valine [periplasm]
   Genes: phoE [b0241] or ompF [b0929] or ompN [b1377] or ompC [b2215]

495. L-valine transport via diffusion (extracellular to periplasm)
   L-Valine [periplasm] => L-Valine [extracellular space]
   Genes: phoE [b0241] or ompF [b0929] or ompN [b1377] or ompC [b2215]

496. xanthine transport via diffusion (extracellular to periplasm)
   Xanthine [extracellular space] => Xanthine [periplasm]
   Genes: phoE [b0241] or ompF [b0929] or ompN [b1377] or ompC [b2215]

497. xanthine transport via diffusion (extracellular to periplasm)
   Xanthine [periplasm] => Xanthine [extracellular space]
   Genes: phoE [b0241] or ompF [b0929] or ompN [b1377] or ompC [b2215]

498. XMP transport via diffusion (extracellular to periplasm)
   Xanthosine 5'-phosphate [extracellular space] => Xanthosine 5'-phosphate [periplasm]
   Genes: phoE [b0241] or ompF [b0929] or ompN [b1377] or ompC [b2215]

499. XMP transport via diffusion (extracellular to periplasm)
   Xanthosine 5'-phosphate [periplasm] => Xanthosine 5'-phosphate [extracellular space]
   Genes: phoE [b0241] or ompF [b0929] or ompN [b1377] or ompC [b2215]

500. xanthosine transport via diffusion (extracellular to periplasm)
   Xanthosine [extracellular space] => Xanthosine [periplasm]
   Genes: phoE [b0241] or ompF [b0929] or ompN [b1377] or ompC [b2215]

501. xanthosine transport via diffusion (extracellular to periplasm)
   Xanthosine [periplasm] => Xanthosine [extracellular space]
   Genes: phoE [b0241] or ompF [b0929] or ompN [b1377] or ompC [b2215]

502. L-xylulose transport via diffusion (extracellular to periplasm)
   L-Xylulose [extracellular space] => L-Xylulose [periplasm]
   Genes: phoE [b0241] or ompF [b0929] or ompN [b1377] or ompC [b2215]

503. L-xylulose transport via diffusion (extracellular to periplasm)
   L-Xylulose [periplasm] => L-Xylulose [extracellular space]
   Genes: phoE [b0241] or ompF [b0929] or ompN [b1377] or ompC [b2215]

504. D-xylose transport via diffusion (extracellular to periplasm)
   D-Xylose [extracellular space] => D-Xylose [periplasm]
   Genes: phoE [b0241] or ompF [b0929] or ompN [b1377] or ompC [b2215]

505. D-xylose transport via diffusion (extracellular to periplasm)
   D-Xylose [periplasm] => D-Xylose [extracellular space]
   Genes: phoE [b0241] or ompF [b0929] or ompN [b1377] or ompC [b2215]

506. zinc (Zn+2) transport via diffusion (extracellular to periplasm)
   Zinc [extracellular space] => Zinc [periplasm]
   Genes: phoE [b0241] or ompF [b0929] or ompN [b1377] or ompC [b2215]

507. zinc (Zn+2) transport via diffusion (extracellular to periplasm)
   Zinc [periplasm] => Zinc [extracellular space]
   Genes: phoE [b0241] or ompF [b0929] or ompN [b1377] or ompC [b2215]